Pantothenate and CoA biosynthesis in Micromonospora maris AB-18-032
Subsystem of KBase model GCF_000204155.1, a genome-scale metabolic model of Micromonospora maris AB-18-032. It holds 11 reactions and 9 genes.
The model file names no subsystems; reactions are grouped by the subsystem or pathway that their identifiers have in BiGG, VMH, KEGG or MetaCyc, so a group may be only a fragment of its pathway.

- ATP + PAN <-> ADP + H+ + 4-phosphopantothenate in the cytosol. ATP:pantothenate 4'-phosphotransferase (EC 2.7.1.33), encoded by VAB18032_RS27740 or VAB18032_RS25330.
- CTP + L-Cysteine + 4-phosphopantothenate -> PPi + CMP + 2 H+ + (R)-4'-Phosphopantothenoyl-L-cysteine in the cytosol. (R)-4'-Phosphopantothenate:L-cysteine ligase (EC 6.3.2.5), encoded by VAB18032_RS10450.
- H+ + (R)-4'-Phosphopantothenoyl-L-cysteine -> CO2 + Phosphopantetheine in the cytosol. N-[(R)-4'-Phosphopantothenoyl]-L-cysteine carboxy-lyase (EC 4.1.1.36), encoded by VAB18032_RS10450.
- ATP + Phosphopantetheine <-> PPi + Dephospho-CoA in the cytosol. ATP:pantetheine-4'-phosphate adenylyltransferase (EC 2.7.7.3), encoded by VAB18032_RS06125 and VAB18032_RS06915.
- ATP + Dephospho-CoA -> ADP + CoA + H+ in the cytosol. ATP:dephospho-CoA 3'-phosphotransferase (EC 2.7.1.24), encoded by VAB18032_RS21300.
- ATP + L-Cysteine + 4-phosphopantothenate -> PPi + AMP + 2 H+ + (R)-4'-Phosphopantothenoyl-L-cysteine in the cytosol. (R)-4'-Phosphopantothenate:L-cysteine ligase (EC 6.3.2.5, 6.3.2.51), encoded by VAB18032_RS10450.
- NADP + Pantoate <-> NADPH + H+ + 2-Dehydropantoate in the cytosol. (R)-Pantoate:NADP+ 2-oxidoreductase (EC 1.1.1.169), encoded by VAB18032_RS06660.
- H2O + 3-Methyl-2-oxobutanoate + 5-10-Methylenetetrahydrofolate <-> Tetrahydrofolate + 2-Dehydropantoate in the cytosol. 5,10-Methylenetetrahydrofolate:3-methyl-2-oxobutanoate hydroxymethyltransferase (EC 2.1.2.11), encoded by VAB18032_RS22500.
- NADPH + H+ + ALCTT <-> NADP + 2,3-Dihydroxy-isovalerate in the cytosol. 2,3-Dihydroxy-3-methylbutanoate:NADP+ oxidoreductase (isomerizing) (EC 1.1.1.86), encoded by VAB18032_RS06660.
- 2,3-Dihydroxy-isovalerate -> H2O + 3-Methyl-2-oxobutanoate in the cytosol. 2,3-Dihydroxy-3-methylbutanoate hydro-lyase (EC 4.2.1.9), encoded by VAB18032_RS06640.
- CoA + apo-ACP -> Adenosine 3-5-bisphosphate + ACP in the cytosol. CoA:apo-[acyl-carrier-protein] pantetheinephosphotransferase (EC 2.7.8.-, 2.7.8.7), no gene assigned.